Cardiolipin Biosynthesis CL(a-13:0/i-15:0/18:2(9Z,11Z)/a-21:0)[rac] (SMP0506956)

Organism: Mus musculus
Category: Metabolite Pathway / Metabolic

Summary:
Cardiolipin (CL) is an important component of the inner mitochondrial membrane where it constitutes about 20% of the total lipid composition. It is essential for the optimal function of numerous enzymes that are involved in mitochondrial energy metabolism (Wikipedia). Cardiolipin biosynthesis occurs mainly in the mitochondria, but there also exists an alternative synthesis route for CDP-diacylglycerol that takes place in the endoplasmic reticulum. This second route may supplement this pathway. All membrane-localized enzymes are coloured dark green in the image. First, dihydroxyacetone phosphate (or glycerone phosphate) from glycolysis is used by the cytosolic enzyme glycerol-3-phosphate dehydrogenase [NAD(+)] to synthesize sn-glycerol 3-phosphate. Second, the mitochondrial outer membrane enzyme glycerol-3-phosphate acyltransferase esterifies an acyl-group to the sn-1 position of sn-glycerol 3-phosphate to form 1-acyl-sn-glycerol 3-phosphate (lysophosphatidic acid or LPA). Third, the enzyme 1-acyl-sn-glycerol-3-phosphate acyltransferase converts LPA into phosphatidic acid (PA or 1,2-diacyl-sn-glycerol 3-phosphate) by esterifying an acyl-group to the sn-2 position of the glycerol backbone. PA is then transferred to the inner mitochondrial membrane to continue cardiolipin synthesis. Fourth, magnesium-dependent phosphatidate cytidylyltransferase catalyzes the conversion of PA into CDP-diacylglycerol. Fifth, CDP-diacylglycerol--glycerol-3-phosphate 3-phosphatidyltransferase synthesizes phosphatidylglycerophosphate (PGP). Sixth, phosphatidylglycerophosphatase and protein-tyrosine phosphatase dephosphorylates PGP to form phosphatidylglycerol (PG). Last, cardiolipin synthase catalyzes the synthesis of cardiolipin by transferring a phosphatidyl group from a second CDP-diacylglycerol to PG. It requires a divalent metal cation cofactor.

Reactions among these elements:
1. Dihydroxyacetone phosphate + NADH => Glycerol 3-phosphate + NAD; enzyme: Glycerol-3-phosphate dehydrogenase [NAD(+)], cytoplasmic (Gpd1)
2. Anteisotridecanoyl-CoA + Glycerol 3-phosphate => Coenzyme A + LysoPA(a-13:0/0:0); enzyme: Glycerol-3-phosphate acyltransferase
3. LysoPA(a-13:0/0:0) + Isopentadecanoyl-CoA => PA(a-13:0/i-15:0) + Coenzyme A; enzyme: 1-Acyl-sn-glycerol-3-phosphate acyltransferase epsilon
4. Cytidine triphosphate + PA(a-13:0/i-15:0) => Pyrophosphate + CDP-DG(a-13:0/i-15:0); enzyme: Phosphatidate cytidylyltransferase 2
5. CDP-DG(a-13:0/i-15:0) + Glycerol 3-phosphate => PGP(a-13:0/i-15:0) + Cytidine monophosphate; enzyme: CDP-diacylglycerol--glycerol-3-phosphate 3-phosphatidyltransferase, mitochondrial

Proteins:
Glycerol-3-phosphate dehydrogenase [NAD(+)], cytoplasmic (Gpd1, P13707); Glycerol-3-phosphate dehydrogenase [NAD(+)], cytoplasmic (Gpd1, Q5DTS5); 1-Acyl-sn-glycerol-3-phosphate acyltransferase epsilon (Agpat5, Q9D1E8); 1-acyl-sn-glycerol-3-phosphate acyltransferase epsilon (Agpat5, Q8CGN6); Phosphatidate cytidylyltransferase 2 (Cds2, Q99L43); Phosphatidate cytidylyltransferase 2 (Cds2, Q6NSU1); CDP-diacylglycerol--glycerol-3-phosphate 3-phosphatidyltransferase, mitochondrial (Pgs1, Q8BHF7); CDP-diacylglycerol--glycerol-3-phosphate 3-phosphatidyltransferase, mitochondrial (Pgs1, Q8R4R7); Phosphatidylglycerophosphatase and protein-tyrosine phosphatase 1 (Ptpmt1, Q66GT5); Phosphatidylglycerophosphatase and protein-tyrosine phosphatase 1 (Ptpmt1, Q9D622); Glycerol-3-phosphate acyltransferase; Cardiolipin synthase

Genes in the diagram:
Gpam, Crls1

Metabolites:
Anteisotridecanoyl-CoA; CDP-DG(18:2(9Z,11Z)/a-21:0); CDP-DG(a-13:0/i-15:0); Coenzyme A; Cytidine monophosphate; Cytidine triphosphate; Dihydroxyacetone phosphate; Glycerol 3-phosphate; Hydrogen Ion; Isopentadecanoyl-CoA; LysoPA(a-13:0/0:0); NAD; NADH; PA(a-13:0/i-15:0); PG(16:0/16:0); PGP(a-13:0/i-15:0); Phosphate; Pyrophosphate; Water

References:
PMID 3027100, PMID 3755721, PMID 3015943, PMID 1721057, PMID 16682971, PMID 16141072